Fatty acid biosynthesis in an organism or community that the file does not name
Subsystem of bin_7_acI-B2 (joshamilton/Hamilton_acI_2017), a genome-scale metabolic model of an organism or community that the file does not name. It holds 25 reactions and 13 genes.
The model file names no subsystems; reactions are grouped by the subsystem or pathway that their identifiers have in BiGG, VMH, KEGG or MetaCyc, so a group may be only a fragment of its pathway.

1. Hexadecanoyl-[acyl-carrier protein]:malonyl-CoA, EC 1.3.1.9, 2.3.1.86
   (2E)-Hexadecenoyl-[acp] → hexadecanoyl-acp  (cytosol)
   Genes: bin_7_acI-B2_CDS_3679

2. hexadecanoyl-ACP:[acyl-carrier-protein] transferase
   hexadecanoyl-acp ⇌ Palmitoyl-CoA + ACP  (cytosol)
   Genes: bin_7_acI-B2_CDS_1784 or bin_7_acI-B2_CDS_3842

3. malonyl-ACP:[acyl-carrier-protein] transferase, EC 2.3.1.39, 2.3.1.85, 2.3.1.86
   Malonyl-CoA + ACP ⇌ Malonyl-acyl-carrierprotein-  (cytosol)
   Genes: bin_7_acI-B2_CDS_1784 or bin_7_acI-B2_CDS_3842

4. butyryl-[acyl-carrier protein]:malonyl-[acyl-carrier-protein], EC 2.3.1.179, 2.3.1.180, 2.3.1.41
   Butyryl-ACP + Malonyl-acyl-carrierprotein- → 3-Oxohexanoyl-[acp] + ACP  (cytosol)
   Genes: bin_7_acI-B2_CDS_3844 and unknown gene

5. (3R)-3-Hydroxyhexanoyl-[acyl-carrier-protein]:NADP+ oxidoreductase, EC 1.1.1.100, 2.3.1.85, 2.3.1.86
   D-3-Hydroxyhexanoyl-[acp] ⇌ 3-Oxohexanoyl-[acp]  (cytosol)
   Genes: bin_7_acI-B2_CDS_2575 or bin_7_acI-B2_CDS_2414 or bin_7_acI-B2_CDS_3094 or bin_7_acI-B2_CDS_3678 or bin_7_acI-B2_CDS_3742 or bin_7_acI-B2_CDS_2513

6. acetyl-CoA:[acyl-carrier-protein] S-acetyltransferase, EC 2.3.1.179, 2.3.1.180, 2.3.1.38
   ACP ⇌ Acetyl-ACP  (cytosol)
   Genes: bin_7_acI-B2_CDS_3844 and unknown gene

7. Acyl-[acyl-carrier-protein]:malonyl-[acyl-carrier-protein], EC 2.3.1.179, 2.3.1.180, 2.3.1.41
   Malonyl-acyl-carrierprotein- + Acetyl-ACP → Acetoacetyl-ACP + ACP  (cytosol)
   Genes: bin_7_acI-B2_CDS_3844 and unknown gene

8. (3R)-3-Hydroxybutanoyl-[acyl-carrier protein]:NADP+ oxidoreductase, EC 1.1.1.100, 2.3.1.85, 2.3.1.86
   (R)-3-Hydroxybutanoyl-[acyl-carrier protein] ⇌ Acetoacetyl-ACP  (cytosol)
   Genes: bin_7_acI-B2_CDS_2575 or bin_7_acI-B2_CDS_2414 or bin_7_acI-B2_CDS_3094 or bin_7_acI-B2_CDS_3678 or bin_7_acI-B2_CDS_3742 or bin_7_acI-B2_CDS_2513

9. hexanoyl-[acyl-carrier protein]:malonyl-[acyl-carrier-protein], EC 2.3.1.179, 2.3.1.180, 2.3.1.41
   Hexanoyl-ACP + Malonyl-acyl-carrierprotein- → 3-oxooctanoyl-acp + ACP  (cytosol)
   Genes: bin_7_acI-B2_CDS_3844 and unknown gene

10. (3R)-3-Hydroxyoctanoyl-[acyl-carrier-protein]:NADP+ oxidoreductase, EC 1.1.1.100, 2.3.1.85, 2.3.1.86
   (R)-3-Hydroxyoctanoyl-[acyl-carrier protein] ⇌ 3-oxooctanoyl-acp  (cytosol)
   Genes: bin_7_acI-B2_CDS_2575 or bin_7_acI-B2_CDS_2414 or bin_7_acI-B2_CDS_3094 or bin_7_acI-B2_CDS_3678 or bin_7_acI-B2_CDS_3742 or bin_7_acI-B2_CDS_2513

11. dodecanoyl-[acyl-carrier-protein]:malonyl-[acyl-carrier-protein], EC 2.3.1.179, 2.3.1.180, 2.3.1.41
   Dodecanoyl-ACP + Malonyl-acyl-carrierprotein- → 3-oxotetradecanoyl-acp + ACP  (cytosol)
   Genes: bin_7_acI-B2_CDS_3844 and unknown gene

12. (3R)-3-Hydroxytetradecanoyl-[acyl-carrier-protein]:NADP+, EC 1.1.1.100, 2.3.1.85, 2.3.1.86
   HMA ⇌ 3-oxotetradecanoyl-acp  (cytosol)
   Genes: bin_7_acI-B2_CDS_2575 or bin_7_acI-B2_CDS_2414 or bin_7_acI-B2_CDS_3094 or bin_7_acI-B2_CDS_3678 or bin_7_acI-B2_CDS_3742 or bin_7_acI-B2_CDS_2513

13. Decanoyl-[acyl-carrier protein]:malonyl-[acyl-carrier-protein], EC 2.3.1.179, 2.3.1.180, 2.3.1.41
   Decanoyl-ACP + Malonyl-acyl-carrierprotein- → 3-oxododecanoyl-acp + ACP  (cytosol)
   Genes: bin_7_acI-B2_CDS_3844 and unknown gene

14. (3R)-3-Hydroxydodecanoyl-[acyl-carrier-protein]:NADP+ oxidoreductase, EC 1.1.1.100, 2.3.1.85, 2.3.1.86
   D-3-Hydroxydodecanoyl-[acp] ⇌ 3-oxododecanoyl-acp  (cytosol)
   Genes: bin_7_acI-B2_CDS_2575 or bin_7_acI-B2_CDS_2414 or bin_7_acI-B2_CDS_3094 or bin_7_acI-B2_CDS_3678 or bin_7_acI-B2_CDS_3742 or bin_7_acI-B2_CDS_2513

15. Tetradecanoyl-[acyl-carrier protein]:malonyl-[acyl-carrier-protein], EC 2.3.1.179, 2.3.1.180, 2.3.1.41
   Myristoyl-ACP + Malonyl-acyl-carrierprotein- → 3-oxohexadecanoyl-acp + ACP  (cytosol)
   Genes: bin_7_acI-B2_CDS_3844 and unknown gene

16. (3R)-3-Hydroxypalmitoyl-[acyl-carrier-protein]:NADP+ oxidoreductase, EC 1.1.1.100, 2.3.1.85, 2.3.1.86
   R-3-hydroxypalmitoyl-acyl-carrierprotein- ⇌ 3-oxohexadecanoyl-acp  (cytosol)
   Genes: bin_7_acI-B2_CDS_2575 or bin_7_acI-B2_CDS_2414 or bin_7_acI-B2_CDS_3094 or bin_7_acI-B2_CDS_3678 or bin_7_acI-B2_CDS_3742 or bin_7_acI-B2_CDS_2513

17. Octanoyl-[acyl-carrier protein]:malonyl-[acyl-carrier-protein], EC 2.3.1.179, 2.3.1.180, 2.3.1.41
   Octanoyl-ACP + Malonyl-acyl-carrierprotein- → 3-oxodecanoyl-acp + ACP  (cytosol)
   Genes: bin_7_acI-B2_CDS_3844 and unknown gene

18. (3R)-3-Hydroxydecanoyl-[acyl-carrier-protein]:NADP+ oxidoreductase, EC 1.1.1.100, 2.3.1.85, 2.3.1.86
   (R)-3-Hydroxydecanoyl-[acyl-carrier protein] ⇌ 3-oxodecanoyl-acp  (cytosol)
   Genes: bin_7_acI-B2_CDS_2575 or bin_7_acI-B2_CDS_2414 or bin_7_acI-B2_CDS_3094 or bin_7_acI-B2_CDS_3678 or bin_7_acI-B2_CDS_3742 or bin_7_acI-B2_CDS_2513

19. Dodecanoyl-[acyl-carrier protein]:malonyl-CoA, EC 1.3.1.9, 2.3.1.86
   (2E)-Dodecenoyl-[acp] → Dodecanoyl-ACP  (cytosol)
   Genes: bin_7_acI-B2_CDS_3679

20. Butyryl-[acyl-carrier protein]:malonyl-CoA, EC 1.3.1.9, 2.3.1.86
   But-2-enoyl-[acyl-carrier protein] → Butyryl-ACP  (cytosol)
   Genes: bin_7_acI-B2_CDS_3679

21. Octanoyl-[acyl-carrier protein]:malonyl-CoA, EC 1.3.1.9, 2.3.1.86
   (2E)-Octenoyl-[acp] → Octanoyl-ACP  (cytosol)
   Genes: bin_7_acI-B2_CDS_3679

22. Tetradecanoyl-[acyl-carrier protein]:malonyl-CoA, EC 1.3.1.9, 2.3.1.86
   (2E)-Tetradecenoyl-[acp] → Myristoyl-ACP  (cytosol)
   Genes: bin_7_acI-B2_CDS_3679

23. Hexanoyl-[acyl-carrier protein]:malonyl-CoA, EC 1.3.1.9, 2.3.1.86
   (2E)-Hexenoyl-[acp] → Hexanoyl-ACP  (cytosol)
   Genes: bin_7_acI-B2_CDS_3679

24. Palmitate:CoA ligase (AMP-forming), EC 6.2.1.3
   Palmitate → Palmitoyl-CoA  (cytosol)
   Genes: bin_7_acI-B2_CDS_3478 or bin_7_acI-B2_CDS_2259 or bin_7_acI-B2_CDS_2379

25. Decanoyl-[acyl-carrier protein]:malonyl-CoA, EC 1.3.1.9, 2.3.1.86
   (2E)-Decenoyl-[acp] → Decanoyl-ACP  (cytosol)
   Genes: bin_7_acI-B2_CDS_3679